One subsystem of AGORA2 Staphylococcus aureus subsp aureus JH1, a genome-scale metabolic model of Staphylococcus aureus subsp aureus JH1, version 2.01: 3 reactions and 1 gene.

1. Myo-Inositol 1-Phosphatase, EC 3.1.3.25
   H2O + 1D-myo-inositol 1-phosphate(2-) => myo-inositol + phosphate  (cytosol)
   Genes: SAURJH1_RS06195
   Rhea 27673; KEGG R01185; MetaNetX MNXR101570

2. Myo-Inositol 3-Phosphatase, EC 3.1.3.25
   H2O + 1D-myo-inositol 3-phosphate(2-) => myo-inositol + phosphate  (cytosol)
   Genes: SAURJH1_RS06195
   Rhea 30742; KEGG R01187; MetaNetX MNXR101574

3. Myo-Inositol 4-Phosphatase, EC 3.1.3.25
   H2O + 1D-myo-inositol 4-phosphate(2-) => myo-inositol + phosphate  (cytosol)
   Genes: SAURJH1_RS06195
   Rhea 30738; KEGG R01186; MetaNetX MNXR101579

Subsystem: Inositol phosphate metabolism